Pathway: Biosynthesis of secondary metabolites - Synechococcus sp. NB0720_010 (part 1 of 2)
KEGG pathway syno01110
Organism: Synechococcus sp. NB0720_010 (Prokaryotes > Bacteria > Cyanobacteriota > Synechococcus)
The steps and any description are KEGG's general ones. This genome's genes are matched to them by orthology.
Only part of this genome's gene assignments is listed here.
Class: Pathway map

## Valine/isoleucine biosynthesis, pyruvate => valine / 2-oxobutanoate => isoleucine (module M00019, complete in this genome)
(1) Pyruvate <=> (S)-2-Acetolactate. (S)-2-Acetolactate + CO2 <=> 2 Pyruvate (R00226, EC 2.2.1.6). Catalysed by acetolactate synthase I/II/III large subunit: ilvB (LY254_00350), alsS (LY254_10500); acetolactate synthase I/III small subunit: ilvN (LY254_11695).
(2) (S)-2-Acetolactate <=> 3-Hydroxy-3-methyl-2-oxobutanoic acid (R05071, EC 1.1.1.86). Catalysed by ketol-acid reductoisomerase: ilvC (LY254_05105).
(3) 3-Hydroxy-3-methyl-2-oxobutanoic acid <=> (R)-2,3-Dihydroxy-3-methylbutanoate. (R)-2,3-Dihydroxy-3-methylbutanoate + NADP+ <=> 3-Hydroxy-3-methyl-2-oxobutanoic acid + NADPH + H+ (R04440, EC 1.1.1.86). Catalysed by ketol-acid reductoisomerase: ilvC.
- Alternative to steps 2-3: (S)-2-Acetolactate => (R)-2,3-Dihydroxy-3-methylbutanoate. (R)-2,3-Dihydroxy-3-methylbutanoate + NADP+ <=> (S)-2-Acetolactate + NADPH + H+ (R04439, EC 1.1.1.86). Catalysed by ketol-acid reductoisomerase: ilvC.
(4) (R)-2,3-Dihydroxy-3-methylbutanoate <=> 3-Methyl-2-oxobutanoic acid. (R)-2,3-Dihydroxy-3-methylbutanoate <=> 3-Methyl-2-oxobutanoic acid + H2O (R04441, EC 4.2.1.9). Catalysed by dihydroxy-acid dehydratase: ilvD (LY254_01400).
(5) 3-Methyl-2-oxobutanoic acid <=> L-Valine. Reaction R01214.
(6) New starting compound: 2-Oxobutanoate <=> (S)-2-Aceto-2-hydroxybutanoate. Pyruvate + 2-Oxobutanoate <=> (S)-2-Aceto-2-hydroxybutanoate + CO2 (R08648, EC 2.2.1.6). Catalysed by acetolactate synthase I/II/III large subunit: ilvB, alsS; acetolactate synthase I/III small subunit: ilvN.
(7) (S)-2-Aceto-2-hydroxybutanoate <=> (R)-3-Hydroxy-3-methyl-2-oxopentanoate (R05069, EC 1.1.1.86). Catalysed by ketol-acid reductoisomerase: ilvC.
(8) (R)-3-Hydroxy-3-methyl-2-oxopentanoate <=> (R)-2,3-Dihydroxy-3-methylpentanoate. (R)-2,3-Dihydroxy-3-methylpentanoate + NADP+ <=> (R)-3-Hydroxy-3-methyl-2-oxopentanoate + NADPH + H+ (R05068, EC 1.1.1.86). Catalysed by ketol-acid reductoisomerase: ilvC.
(9) (R)-2,3-Dihydroxy-3-methylpentanoate <=> (S)-3-Methyl-2-oxopentanoic acid. (R)-2,3-Dihydroxy-3-methylpentanoate <=> (S)-3-Methyl-2-oxopentanoic acid + H2O (R05070, EC 4.2.1.9). Catalysed by dihydroxy-acid dehydratase: ilvD.
(10) (S)-3-Methyl-2-oxopentanoic acid <=> L-Isoleucine. Reaction R02199.

## Heme biosynthesis, plants and bacteria, glutamate => heme (module M00121, complete in this genome)
(1) L-Glutamate <=> L-Glutamyl-tRNA(Glu). tRNA(Glu) + L-Glutamate + ATP <=> L-Glutamyl-tRNA(Glu) + Diphosphate + AMP (R05578, EC 6.1.1.17). Catalysed by glutamyl-tRNA synthetase: gluQRS (LY254_10405), gltX (LY254_11915).
(2) L-Glutamyl-tRNA(Glu) <=> (S)-4-Amino-5-oxopentanoate. Reaction R04109.
(3) (S)-4-Amino-5-oxopentanoate <=> 5-Aminolevulinate. 5-Aminolevulinate <=> (S)-4-Amino-5-oxopentanoate (R02272, EC 5.4.3.8). Catalysed by glutamate-1-semialdehyde 2,1-aminomutase: hemL (LY254_12010).
(4) 5-Aminolevulinate <=> Porphobilinogen. 2 5-Aminolevulinate <=> Porphobilinogen + 2 H2O (R00036, EC 4.2.1.24). Catalysed by porphobilinogen synthase: hemB (LY254_10420).
(5) Porphobilinogen <=> Hydroxymethylbilane. 4 Porphobilinogen + H2O <=> Hydroxymethylbilane + 4 Ammonia (R00084, EC 2.5.1.61). Catalysed by hydroxymethylbilane synthase: hemC (LY254_00550).
(6) Hydroxymethylbilane <=> Uroporphyrinogen III. Reaction R03165.
(7) Uroporphyrinogen III <=> Coproporphyrinogen III. Uroporphyrinogen III <=> Coproporphyrinogen III + 4 CO2 (R03197, EC 4.1.1.37). Catalysed by uroporphyrinogen decarboxylase: hemE (LY254_00650).
(8) Coproporphyrinogen III <=> Protoporphyrinogen IX. Coproporphyrinogen III + Oxygen <=> Protoporphyrinogen IX + 2 CO2 + 2 H2O (R03220, EC 1.3.3.3). Catalysed by coproporphyrinogen III oxidase: hemF (LY254_06400).
(9) Protoporphyrinogen IX => Protoporphyrin. Protoporphyrinogen IX + 3 Acceptor <=> Protoporphyrin + 3 Reduced acceptor (R12605, EC 1.3.99.-). Catalysed by protoporphyrinogen IX oxidase: hemJ (LY254_01775).
(10) Protoporphyrin <=> Heme. Protoporphyrin + Fe2+ <=> Heme + 2 H+ (R00310, EC 4.98.1.1). Catalysed by protoporphyrin/coproporphyrin ferrochelatase: hemH (LY254_00360).

## Lysine biosynthesis, DAP aminotransferase pathway, aspartate => lysine (module M00527, complete in this genome)
(1) L-Aspartate <=> 4-Phospho-L-aspartate. Reaction R00480.
(2) 4-Phospho-L-aspartate <=> L-Aspartate 4-semialdehyde. L-Aspartate 4-semialdehyde + Orthophosphate + NADP+ <=> 4-Phospho-L-aspartate + NADPH + H+ (R02291, EC 1.2.1.11). Catalysed by aspartate-semialdehyde dehydrogenase: LY254_08545.
(3) L-Aspartate 4-semialdehyde <=> (2S,4S)-4-Hydroxy-2,3,4,5-tetrahydrodipicolinate. L-Aspartate 4-semialdehyde + Pyruvate <=> (2S,4S)-4-Hydroxy-2,3,4,5-tetrahydrodipicolinate + H2O (R10147, EC 4.3.3.7). Catalysed by 4-hydroxy-tetrahydrodipicolinate synthase: dapA (LY254_08550).
(4) (2S,4S)-4-Hydroxy-2,3,4,5-tetrahydrodipicolinate <=> 2,3,4,5-Tetrahydrodipicolinate. 2,3,4,5-Tetrahydrodipicolinate + NAD+ + H2O <=> (2S,4S)-4-Hydroxy-2,3,4,5-tetrahydrodipicolinate + NADH + H+ (R04198, EC 1.17.1.8). Catalysed by 4-hydroxy-tetrahydrodipicolinate reductase: dapB (LY254_03035). Alternatively: 2,3,4,5-Tetrahydrodipicolinate + NADP+ + H2O <=> (2S,4S)-4-Hydroxy-2,3,4,5-tetrahydrodipicolinate + NADPH + H+ (R04199, EC 1.17.1.8). Catalysed by 4-hydroxy-tetrahydrodipicolinate reductase: dapB.
(5) 2,3,4,5-Tetrahydrodipicolinate <=> LL-2,6-Diaminoheptanedioate. Reaction R07613.
(6) LL-2,6-Diaminoheptanedioate <=> meso-2,6-Diaminoheptanedioate (R02735, EC 5.1.1.7). Catalysed by diaminopimelate epimerase: dapF (LY254_01830).
(7) meso-2,6-Diaminoheptanedioate <=> L-Lysine. meso-2,6-Diaminoheptanedioate <=> L-Lysine + CO2 (R00451, EC 4.1.1.20). Catalysed by diaminopimelate decarboxylase: lysA (LY254_04000).

## Leucine biosynthesis, 2-oxoisovalerate => 2-oxoisocaproate (module M00432, complete in this genome)
(1) 3-Methyl-2-oxobutanoic acid + Acetyl-CoA <=> alpha-Isopropylmalate. alpha-Isopropylmalate + CoA <=> Acetyl-CoA + 3-Methyl-2-oxobutanoic acid + H2O (R01213, EC 2.3.3.13). Catalysed by 2-isopropylmalate synthase: LY254_04370.
(2) alpha-Isopropylmalate <=> (2R,3S)-3-Isopropylmalate. alpha-Isopropylmalate <=> 2-Isopropylmaleate + H2O (R03968, EC 4.2.1.33). Catalysed by 3-isopropylmalate/(R)-2-methylmalate dehydratase large subunit: leuC (LY254_07025). Then: (2R,3S)-3-Isopropylmalate <=> 2-Isopropylmaleate + H2O (R04001, EC 4.2.1.33). Catalysed by 3-isopropylmalate/(R)-2-methylmalate dehydratase large subunit: leuC.
(3) (2R,3S)-3-Isopropylmalate => 4-Methyl-2-oxopentanoate. (2R,3S)-3-Isopropylmalate + NAD+ <=> (2S)-2-Isopropyl-3-oxosuccinate + NADH + H+ (R04426, EC 1.1.1.85). Catalysed by 3-isopropylmalate dehydrogenase: leuB (LY254_02650). Then: 4-Methyl-2-oxopentanoate + CO2 <=> (2S)-2-Isopropyl-3-oxosuccinate (R01652). Non-enzymatic.

## dTDP-L-Rha biosynthesis, Glc-1P => dTDP-L-Rha (module M00793, complete in this genome)
(1) D-Glucose 1-phosphate <=> dTDP-glucose. dTTP + D-Glucose 1-phosphate <=> Diphosphate + dTDP-glucose (R02328, EC 2.7.7.24). Catalysed by glucose-1-phosphate thymidylyltransferase: rfbA (LY254_07920).
(2) dTDP-glucose <=> dTDP-4-oxo-6-deoxy-D-glucose. dTDP-glucose <=> dTDP-4-oxo-6-deoxy-D-glucose + H2O (R06513, EC 4.2.1.46). Catalysed by dTDP-glucose 4,6-dehydratase: rfbB (LY254_07935).
(3) dTDP-4-oxo-6-deoxy-D-glucose <=> dTDP-4-dehydro-beta-L-rhamnose (R06514, EC 5.1.3.13). Catalysed by dTDP-4-dehydrorhamnose 3,5-epimerase: rfbC (LY254_07410), rfbC (LY254_07925).
(4) dTDP-4-dehydro-beta-L-rhamnose <=> dTDP-L-rhamnose. dTDP-L-rhamnose + NADP+ <=> dTDP-4-dehydro-beta-L-rhamnose + NADPH + H+ (R02777, EC 1.1.1.133). Catalysed by dTDP-4-dehydrorhamnose reductase: rfbD (LY254_07930).

## Cysteine biosynthesis, serine => cysteine (module M00021, complete in this genome)
(1) L-Serine <=> O-Acetyl-L-serine. L-Serine + Acetyl-CoA <=> O-Acetyl-L-serine + CoA (R00586, EC 2.3.1.30). Catalysed by serine O-acetyltransferase: cysE (LY254_07945).
(2) O-Acetyl-L-serine + Hydrogen sulfide <=> L-Cysteine. O-Acetyl-L-serine + Hydrogen sulfide <=> L-Cysteine + Acetate (R00897, EC 2.5.1.47). Catalysed by cysteine synthase: cysK (LY254_03120).

## Zeaxanthin biosynthesis, lycopene => beta-carotene => zeaxanthin (module M01045, complete in this genome)
(1) Lycopene <=> gamma-Carotene. Reaction R05341.
(2) gamma-Carotene <=> beta-Carotene. Reaction R03824.
(3) beta-Carotene <=> beta-Cryptoxanthin. beta-Carotene + 2 Reduced ferredoxin + H+ + Oxygen <=> beta-Cryptoxanthin + 2 Oxidized ferredoxin + H2O (R07558, EC 1.14.13.-). Catalysed by beta-carotene hydroxylase: LY254_06865.
(4) beta-Cryptoxanthin <=> Zeaxanthin. beta-Cryptoxanthin + 2 Reduced ferredoxin + H+ + Oxygen <=> Zeaxanthin + 2 Oxidized ferredoxin + H2O (R07559, EC 1.14.13.-). Catalysed by beta-carotene hydroxylase: LY254_06865.

## Lycopene biosynthesis, geranylgeranyl-PP => lycopene (module M00097, partly present)
(1) Geranylgeranyl diphosphate <=> Prephytoene diphosphate. Reaction R02065.
(2) Prephytoene diphosphate <=> 15-cis-Phytoene. Reaction R04218.
(3) 15-cis-Phytoene <=> 15,9'-dicis-Phytofluene. 15-cis-Phytoene + Plastoquinone <=> 15,9'-dicis-Phytofluene + Plastoquinol (R09653, EC 1.3.5.5). Catalysed by 15-cis-phytoene desaturase: pds (LY254_09785).
(4) 15,9'-dicis-Phytofluene <=> 9,15,9'-tricis-zeta-Carotene. 15,9'-dicis-Phytofluene + Plastoquinone <=> 9,15,9'-tricis-zeta-Carotene + Plastoquinol (R09654, EC 1.3.5.5). Catalysed by 15-cis-phytoene desaturase: pds.
(5) 9,15,9'-tricis-zeta-Carotene <=> 9,9'-dicis-zeta-Carotene (R09655, EC 5.2.1.12). Catalysed by zeta-carotene isomerase: LY254_09765.
(6) 9,9'-dicis-zeta-Carotene <=> 7,9,9'-tricis-Neurosporene. 9,9'-dicis-zeta-Carotene + Quinone <=> 7,9,9'-tricis-Neurosporene + Hydroquinone (R09656, EC 1.3.5.6). Catalysed by zeta-carotene desaturase: zds (LY254_10035).
(7) 7,9,9'-tricis-Neurosporene <=> 7,9,7',9'-tetracis-Lycopene. 7,9,9'-tricis-Neurosporene + Quinone <=> 7,9,7',9'-tetracis-Lycopene + Hydroquinone (R09658, EC 1.3.5.6). Catalysed by zeta-carotene desaturase: zds.
(8) 7,9,7',9'-tetracis-Lycopene <=> Lycopene (R07512, EC 5.2.1.13). Catalysed by prolycopene isomerase: crtH (LY254_03775).
(9) From the product of step 2: 15-cis-Phytoene <=> all-trans-Phytofluene. Reaction R09692.
(10) all-trans-Phytofluene <=> all-trans-zeta-Carotene. all-trans-Phytofluene + Acceptor <=> all-trans-zeta-Carotene + Reduced acceptor (R04787, EC 1.3.5.5). Catalysed by 15-cis-phytoene desaturase: pds.
(11) all-trans-zeta-Carotene <=> all-trans-Neurosporene. all-trans-zeta-Carotene + Reduced acceptor + Oxygen <=> all-trans-Neurosporene + 2 H2O + Acceptor (R04798, EC 1.3.5.6). Catalysed by zeta-carotene desaturase: zds.
(12) all-trans-Neurosporene <=> Lycopene. all-trans-Neurosporene + Reduced acceptor + Oxygen <=> Lycopene + Acceptor + 2 H2O (R04800, EC 1.3.5.6). Catalysed by zeta-carotene desaturase: zds.

## Histidine biosynthesis, PRPP => histidine (module M00026, partly present)
(1) 5-Phospho-alpha-D-ribose 1-diphosphate <=> 1-(5-Phospho-D-ribosyl)-ATP. 1-(5-Phospho-D-ribosyl)-ATP + Diphosphate <=> ATP + 5-Phospho-alpha-D-ribose 1-diphosphate (R01071, EC 2.4.2.17). Catalysed by ATP phosphoribosyltransferase: hisG (LY254_12915); ATP phosphoribosyltransferase regulatory subunit: LY254_01945.
(2) 1-(5-Phospho-D-ribosyl)-ATP <=> Phosphoribosyl-AMP. 1-(5-Phospho-D-ribosyl)-ATP + H2O <=> Phosphoribosyl-AMP + Diphosphate (R04035, EC 3.6.1.31). Catalysed by phosphoribosyl-AMP cyclohydrolase / phosphoribosyl-ATP pyrophosphohydrolase: hisIE (LY254_12125).
(3) Phosphoribosyl-AMP <=> 5-(5-Phospho-D-ribosylaminoformimino)-1-(5-phosphoribosyl)-imidazole-4-carboxamide. Phosphoribosyl-AMP + H2O <=> 5-(5-Phospho-D-ribosylaminoformimino)-1-(5-phosphoribosyl)-imidazole-4-carboxamide (R04037, EC 3.5.4.19). Catalysed by phosphoribosyl-AMP cyclohydrolase / phosphoribosyl-ATP pyrophosphohydrolase: hisIE.
(4) 5-(5-Phospho-D-ribosylaminoformimino)-1-(5-phosphoribosyl)-imidazole-4-carboxamide <=> N-(5'-Phospho-D-1'-ribulosylformimino)-5-amino-1-(5''-phospho-D-ribosyl)-4-imidazolecarboxamide (R04640, EC 5.3.1.16). Catalysed by phosphoribosylformimino-5-aminoimidazole carboxamide ribotide isomerase: hisA (LY254_02585).
(5) N-(5'-Phospho-D-1'-ribulosylformimino)-5-amino-1-(5''-phospho-D-ribosyl)-4-imidazolecarboxamide <=> D-erythro-1-(Imidazol-4-yl)glycerol 3-phosphate. N-(5'-Phospho-D-1'-ribulosylformimino)-5-amino-1-(5''-phospho-D-ribosyl)-4-imidazolecarboxamide + L-Glutamine <=> D-erythro-1-(Imidazol-4-yl)glycerol 3-phosphate + 1-(5'-Phosphoribosyl)-5-amino-4-imidazolecarboxamide + L-Glutamate (R04558, EC 4.3.2.10). Catalysed by imidazole glycerol-phosphate synthase subunit HisF: hisF (LY254_05270); imidazole glycerol-phosphate synthase subunit HisH: hisH (LY254_04425).
(6) D-erythro-1-(Imidazol-4-yl)glycerol 3-phosphate <=> 3-(Imidazol-4-yl)-2-oxopropyl phosphate. D-erythro-1-(Imidazol-4-yl)glycerol 3-phosphate <=> 3-(Imidazol-4-yl)-2-oxopropyl phosphate + H2O (R03457, EC 4.2.1.19). Catalysed by imidazoleglycerol-phosphate dehydratase: hisB (LY254_07195).
(7) 3-(Imidazol-4-yl)-2-oxopropyl phosphate <=> L-Histidinol phosphate. Reaction R03243.
(8) L-Histidinol phosphate <=> L-Histidinol. Reaction R03013.
(9) L-Histidinol <=> L-Histidinal. L-Histidinol + NAD+ <=> L-Histidinal + NADH + H+ (R03012, EC 1.1.1.23). Catalysed by histidinol dehydrogenase: hisD (LY254_10580).
(10) L-Histidinal <=> L-Histidine. L-Histidinal + H2O + NAD+ <=> L-Histidine + NADH + H+ (R01163, EC 1.1.1.23). Catalysed by histidinol dehydrogenase: hisD.

## C5 isoprenoid biosynthesis, non-mevalonate pathway (module M00096, partly present)
(1) D-Glyceraldehyde 3-phosphate + Pyruvate <=> 1-Deoxy-D-xylulose 5-phosphate. Pyruvate + D-Glyceraldehyde 3-phosphate <=> 1-Deoxy-D-xylulose 5-phosphate + CO2 (R05636, EC 2.2.1.7). Catalysed by 1-deoxy-D-xylulose-5-phosphate synthase: dxs (LY254_02295).
(2) 1-Deoxy-D-xylulose 5-phosphate <=> 2-C-Methyl-D-erythritol 4-phosphate. Reaction R05688.
(3) 2-C-Methyl-D-erythritol 4-phosphate <=> 4-(Cytidine 5'-diphospho)-2-C-methyl-D-erythritol. 2-C-Methyl-D-erythritol 4-phosphate + CTP <=> 4-(Cytidine 5'-diphospho)-2-C-methyl-D-erythritol + Diphosphate (R05633, EC 2.7.7.60). Catalysed by 2-C-methyl-D-erythritol 4-phosphate cytidylyltransferase: ispD (LY254_04665).
(4) 4-(Cytidine 5'-diphospho)-2-C-methyl-D-erythritol <=> 2-Phospho-4-(cytidine 5'-diphospho)-2-C-methyl-D-erythritol. 4-(Cytidine 5'-diphospho)-2-C-methyl-D-erythritol + ATP <=> 2-Phospho-4-(cytidine 5'-diphospho)-2-C-methyl-D-erythritol + ADP (R05634, EC 2.7.1.148). Catalysed by 4-diphosphocytidyl-2-C-methyl-D-erythritol kinase: ispE (LY254_01105).
(5) 2-Phospho-4-(cytidine 5'-diphospho)-2-C-methyl-D-erythritol <=> 2-C-Methyl-D-erythritol 2,4-cyclodiphosphate. 2-Phospho-4-(cytidine 5'-diphospho)-2-C-methyl-D-erythritol <=> 2-C-Methyl-D-erythritol 2,4-cyclodiphosphate + CMP (R05637, EC 4.6.1.12). Catalysed by 2-C-methyl-D-erythritol 2,4-cyclodiphosphate synthase: ispF (LY254_11450).
(6) 2-C-Methyl-D-erythritol 2,4-cyclodiphosphate <=> 1-Hydroxy-2-methyl-2-butenyl 4-diphosphate. 2-C-Methyl-D-erythritol 2,4-cyclodiphosphate + 2 Reduced ferredoxin <=> 1-Hydroxy-2-methyl-2-butenyl 4-diphosphate + H2O + 2 Oxidized ferredoxin (R08689, EC 1.17.7.1). Catalysed by (E)-4-hydroxy-3-methylbut-2-enyl-diphosphate synthase: ispG (LY254_02845). Alternatively: 1-Hydroxy-2-methyl-2-butenyl 4-diphosphate + H2O + Oxidized flavodoxin <=> 2-C-Methyl-D-erythritol 2,4-cyclodiphosphate + Reduced flavodoxin (R10859, EC 1.17.7.3). Catalysed by (E)-4-hydroxy-3-methylbut-2-enyl-diphosphate synthase: ispG.
(7) 1-Hydroxy-2-methyl-2-butenyl 4-diphosphate <=> Isopentenyl diphosphate. Reaction R05884.
(8) Isopentenyl diphosphate <=> Dimethylallyl diphosphate. Reaction R01123.

## Ornithine-ammonia cycle (module M00978, partly present)
(1) Ammonia <=> L-Glutamine. ATP + L-Glutamate + Ammonia <=> ADP + Orthophosphate + L-Glutamine (R00253, EC 6.3.1.2). Catalysed by glutamine synthetase: glnA (LY254_01190), LY254_03145.
(2) L-Glutamine <=> Carbamoyl phosphate. 2 ATP + L-Glutamine + HCO3- + H2O <=> 2 ADP + Orthophosphate + L-Glutamate + Carbamoyl phosphate (R00575, EC 6.3.5.5). Catalysed by carbamoyl-phosphate synthase large subunit: carB (LY254_03395); carbamoyl-phosphate synthase small subunit: carA (LY254_00995).
(3) Carbamoyl phosphate <=> L-Citrulline. Carbamoyl phosphate + L-Ornithine <=> Orthophosphate + L-Citrulline (R01398, EC 2.1.3.3). Catalysed by ornithine carbamoyltransferase: argF (LY254_11335).
(4) L-Citrulline <=> N-(L-Arginino)succinate. ATP + L-Citrulline + L-Aspartate <=> AMP + Diphosphate + N-(L-Arginino)succinate (R01954, EC 6.3.4.5). Catalysed by argininosuccinate synthase: LY254_08635.
(5) N-(L-Arginino)succinate <=> L-Arginine. N-(L-Arginino)succinate <=> Fumarate + L-Arginine (R01086, EC 4.3.2.1). Catalysed by argininosuccinate lyase: argH (LY254_07785).
(6) L-Arginine <=> CO2 + Ammonia. Reaction R13308.

## Phenylalanine biosynthesis, chorismate => phenylpyruvate => phenylalanine (module M00024, partly present)
(1) Chorismate <=> Prephenate (R01715, EC 5.4.99.5). Catalysed by chorismate mutase: aroH (LY254_04855).
(2) Prephenate <=> Phenylpyruvate. Prephenate <=> Phenylpyruvate + H2O + CO2 (R01373, EC 4.2.1.51). Catalysed by prephenate dehydratase: pheA (LY254_06715).
(3) Phenylpyruvate <=> L-Phenylalanine. L-Phenylalanine + 2-Oxoglutarate <=> Phenylpyruvate + L-Glutamate (R00694, EC 2.6.1.1). Catalysed by aspartate aminotransferase: LY254_02860.

## Threonine biosynthesis, aspartate => homoserine => threonine (module M00018, partly present)
(1) L-Aspartate <=> 4-Phospho-L-aspartate. Reaction R00480.
(2) 4-Phospho-L-aspartate <=> L-Aspartate 4-semialdehyde. Reaction R02291 (LY254_08545), as in step 2 of module M00527.
(3) L-Aspartate 4-semialdehyde <=> L-Homoserine. Reaction R01773 or R01775.
(4) L-Homoserine <=> O-Phospho-L-homoserine. ATP + L-Homoserine <=> ADP + O-Phospho-L-homoserine (R01771, EC 2.7.1.39). Catalysed by homoserine kinase: thrB (LY254_00740).
(5) O-Phospho-L-homoserine <=> L-Threonine. O-Phospho-L-homoserine + H2O <=> L-Threonine + Orthophosphate (R01466, EC 4.2.3.1). Catalysed by threonine synthase: thrC (LY254_02695), thrC (LY254_07855).

## Further reactions
- Isochorismate <=> 2-Succinyl-5-enolpyruvyl-6-hydroxy-3-cyclohexene-1-carboxylate. Isochorismate + 2-Oxoglutarate <=> 2-Succinyl-5-enolpyruvyl-6-hydroxy-3-cyclohexene-1-carboxylate + CO2 (R08165, EC 2.2.1.9). Catalysed by 2-succinyl-5-enolpyruvyl-6-hydroxy-3-cyclohexene-1-carboxylate synthase: menD (LY254_00830).
- (1R,6R)-6-Hydroxy-2-succinylcyclohexa-2,4-diene-1-carboxylate <=> 2-Succinylbenzoate. 2-Succinylbenzoate + H2O <=> (1R,6R)-6-Hydroxy-2-succinylcyclohexa-2,4-diene-1-carboxylate (R04031, EC 4.2.1.113). Catalysed by o-succinylbenzoate synthase: menC (LY254_09555).
- 2-Succinylbenzoyl-CoA <=> 1,4-Dihydroxy-2-naphthoyl-CoA. 2-Succinylbenzoyl-CoA <=> 1,4-Dihydroxy-2-naphthoyl-CoA + H2O (R07263, EC 4.1.3.36). Catalysed by naphthoate synthase: menB (LY254_00835).
- 2-Carboxy-1,4-naphthoquinone + Phytyl diphosphate <=> 2-Phytyl-1,4-naphthoquinone. Phytyl diphosphate + 2-Carboxy-1,4-naphthoquinone <=> 2-Phytyl-1,4-naphthoquinone + Diphosphate + CO2 (R12255, EC 2.5.1.130). Catalysed by 2-carboxy-1,4-naphthoquinone phytyltransferase: menA (LY254_09550).
- Demethylphylloquinol <=> Phylloquinol. Demethylphylloquinol + S-Adenosyl-L-methionine <=> Phylloquinol + S-Adenosyl-L-homocysteine (R04994, EC 2.1.1.329). Catalysed by demethylphylloquinol methyltransferase: ubiE (LY254_05260).
- D-Ribulose 1,5-bisphosphate <=> 2-Phosphoglycolate + 3-Phospho-D-glycerate. D-Ribulose 1,5-bisphosphate + Oxygen <=> 3-Phospho-D-glycerate + 2-Phosphoglycolate (R03140, EC 4.1.1.39). Catalysed by ribulose-bisphosphate carboxylase small chain: LY254_00070.
- Glycolate + Oxygen <=> Glyoxylate + Hydrogen peroxide (R00475, EC 1.1.3.15). Catalysed by glycolate dehydrogenase FAD-linked subunit: LY254_12015; glycolate dehydrogenase FAD-binding subunit: LY254_07750.
- Glyoxylate + L-Glutamate <=> 2-Oxoglutarate + Glycine. Glycine + 2-Oxoglutarate <=> Glyoxylate + L-Glutamate (R00372, EC 2.6.1.44). Catalysed by alanine-glyoxylate transaminase / serine-glyoxylate transaminase / serine-pyruvate transaminase: LY254_01200.
- L-Serine + Glyoxylate <=> Hydroxypyruvate + Glycine (R00588, EC 2.6.1.45). Catalysed by alanine-glyoxylate transaminase / serine-glyoxylate transaminase / serine-pyruvate transaminase: LY254_01200.
- Glycine <=> Ammonia. Glycine + Tetrahydrofolate + NAD+ <=> 5,10-Methylenetetrahydrofolate + Ammonia + CO2 + NADH + H+ (R01221, EC 1.4.1.27). Catalysed by glycine cleavage system P protein (glycine dehydrogenase): gcvP (LY254_09130); dihydrolipoyl dehydrogenase: lpdA (LY254_04975); glycine cleavage system T protein (aminomethyltransferase): gcvT (LY254_08955); glycine cleavage system H protein: gcvH (LY254_09125).
- GTP <=> 2,5-Diamino-6-(5-phospho-D-ribosylamino)pyrimidin-4(3H)-one. GTP + 4 H2O <=> Formate + 2,5-Diamino-6-(5-phospho-D-ribosylamino)pyrimidin-4(3H)-one + 2 Orthophosphate (R00425, EC 3.5.4.25). Catalysed by 3,4-dihydroxy 2-butanone 4-phosphate synthase / GTP cyclohydrolase II: ribA (LY254_01880).
- 2,5-Diamino-6-(5-phospho-D-ribosylamino)pyrimidin-4(3H)-one <=> 5-Amino-6-(5'-phosphoribosylamino)uracil. 2,5-Diamino-6-(5-phospho-D-ribosylamino)pyrimidin-4(3H)-one + H2O <=> 5-Amino-6-(5'-phosphoribosylamino)uracil + Ammonia (R03459, EC 3.5.4.26). Catalysed by diaminohydroxyphosphoribosylaminopyrimidine deaminase / 5-amino-6-(5-phosphoribosylamino)uracil reductase: ribD (LY254_11355).
- 5-Amino-6-(5'-phosphoribosylamino)uracil <=> 5-Amino-6-(5'-phospho-D-ribitylamino)uracil. 5-Amino-6-(5'-phospho-D-ribitylamino)uracil + NADP+ <=> 5-Amino-6-(5'-phosphoribosylamino)uracil + NADPH + H+ (R03458, EC 1.1.1.193). Catalysed by diaminohydroxyphosphoribosylaminopyrimidine deaminase / 5-amino-6-(5-phosphoribosylamino)uracil reductase: ribD.
- D-Ribulose 5-phosphate <=> L-3,4-Dihydroxybutan-2-one 4-phosphate. D-Ribulose 5-phosphate <=> L-3,4-Dihydroxybutan-2-one 4-phosphate + Formate (R07281, EC 4.1.99.12). Catalysed by 3,4-dihydroxy 2-butanone 4-phosphate synthase / GTP cyclohydrolase II: ribA.
- 5-Amino-6-(1-D-ribitylamino)uracil + L-3,4-Dihydroxybutan-2-one 4-phosphate <=> 6,7-Dimethyl-8-(D-ribityl)lumazine. 5-Amino-6-(1-D-ribitylamino)uracil + L-3,4-Dihydroxybutan-2-one 4-phosphate <=> 6,7-Dimethyl-8-(D-ribityl)lumazine + 2 H2O + Orthophosphate (R04457, EC 2.5.1.78). Catalysed by 6,7-dimethyl-8-ribityllumazine synthase: ribH (LY254_07910).
- Chorismate <=> 4-Hydroxybenzoate. 4-Hydroxybenzoate + Pyruvate <=> Chorismate (R01302, EC 4.1.3.40). Catalysed by chorismate lyase: LY254_09080.
- 2-Polyprenyl-6-methoxyphenol <=> 2-Methoxy-6-all-trans-polyprenyl-1,4-benzoquinol. 2-Polyprenyl-6-methoxyphenol + Oxygen <=> 2-Methoxy-6-all-trans-polyprenyl-1,4-benzoquinol + H2O (R12658, EC 1.14.13.-). Catalysed by 2-octaprenyl-6-methoxyphenol hydroxylase: LY254_03020.
- Uroporphyrinogen III <=> Precorrin 2. 2 S-Adenosyl-L-methionine + Uroporphyrinogen III <=> 2 S-Adenosyl-L-homocysteine + Precorrin 2 (R03194, EC 2.1.1.107). Catalysed by uroporphyrin-III C-methyltransferase: cobA (LY254_08830).
- Anthraniloyl-CoA <=> 2-Methylquinolin-4-ol. Anthraniloyl-CoA + 2 Malonyl-CoA <=> 2-Methylquinolin-4-ol + 3 CO2 + 3 CoA (R12049, EC 2.3.1.-). Catalysed by acyl carrier protein: acpP (LY254_08150).
- Indoleglycerol phosphate <=> Indole. Indoleglycerol phosphate <=> Indole + D-Glyceraldehyde 3-phosphate (R02340, EC 4.2.1.20). Catalysed by tryptophan synthase alpha chain: trpA (LY254_12215).
- L-Methionine <=> S-Adenosyl-L-methionine. Orthophosphate + Diphosphate + S-Adenosyl-L-methionine <=> ATP + L-Methionine + H2O (R00177, EC 2.5.1.6). Catalysed by S-adenosylmethionine synthetase: metK (LY254_06560).
- 2-Dehydro-3-deoxy-D-arabino-heptonate 7-phosphate <=> 3-Dehydroquinate. 2-Dehydro-3-deoxy-D-arabino-heptonate 7-phosphate <=> 3-Dehydroquinate + Orthophosphate (R03083, EC 4.2.3.4). Catalysed by 3-dehydroquinate synthase: aroB (LY254_02445).
- 3-Dehydroquinate <=> 3-Dehydroshikimate. 3-Dehydroquinate <=> 3-Dehydroshikimate + H2O (R03084, EC 4.2.1.10). Catalysed by 3-dehydroquinate dehydratase II: aroQ (LY254_10285).
- Shikimate 3-phosphate <=> 5-O-(1-Carboxyvinyl)-3-phosphoshikimate. Phosphoenolpyruvate + Shikimate 3-phosphate <=> Orthophosphate + 5-O-(1-Carboxyvinyl)-3-phosphoshikimate (R03460, EC 2.5.1.19). Catalysed by 3-phosphoshikimate 1-carboxyvinyltransferase: aroA (LY254_00875).
- 5-O-(1-Carboxyvinyl)-3-phosphoshikimate <=> Chorismate. 5-O-(1-Carboxyvinyl)-3-phosphoshikimate <=> Chorismate + Orthophosphate (R01714, EC 4.2.3.5). Catalysed by chorismate synthase: aroC (LY254_06775).
- Citrate <=> cis-Aconitate. Citrate <=> cis-Aconitate + H2O (R01325, EC 4.2.1.3). Catalysed by aconitate hydratase 2 / 2-methylisocitrate dehydratase: acnB (LY254_08700).
- cis-Aconitate <=> Isocitrate. Isocitrate <=> cis-Aconitate + H2O (R01900, EC 4.2.1.3). Catalysed by aconitate hydratase 2 / 2-methylisocitrate dehydratase: acnB.
- ADP-glucose <=> Amylose. ADP-glucose + Amylose <=> ADP + Amylose (R02421, EC 2.4.1.21). Catalysed by starch synthase: glgA (LY254_00845).
